Cardiolipin Biosynthesis CL(12:0/16:1(9Z)/20:1(11Z)/24:1(9Z)) (SMP0006704, PW007502)

Organism: Saccharomyces cerevisiae
Category: Metabolic

Summary:
The biosynthesis of cardiolipin (CL) begins in the endoplasmic reticulum. Glycerone phosphate interacts with an NADPH resulting in the release of NADP and glycerol 3-phosphate. Glycerol 3-phosphate reacts with glycerol-3-phosphate O-acyltransferase resulting in the release of 1-acyl-sn-glycerol 3-phosphate (lysophosphatidic acid or LysoPA). The resulting compound reacts with an acyl-CoA via lysophosphatidate acyltransferase, resulting in the release of a phosphatidic acid (PA or 1,2-diacyl-sn-glycerol 3-phosphate). Phosphatidic acid is transported to the mitochondrial outer membrane. Once in, it gets transported into the mitochondrial inner membrane. The phosphatidic acid reacts with cytidine triphosphate through a phosphatidate cytidyltransferase resulting in the release of a CDP-diacylglycerol (CDP-DG). The resulting compound reacts with a glycerol 3-phosphate through a CDP-diacylglycerol-glycerol-3-phosphate 3-phosphatidyltransferase resulting in the release of cytidine monophosphate and phosphatidylglycerophosphate (PGP). PGP reacts with phosphatidylglycerophosphatase GEP4 resulting in the release of phosphatidylglycerol (PG). PG reacts with a CDP-DG through a cardiolipin synthase resulting in the release of CL and cytidine monophosphate. Cardiolipin remodelling begins with the removal of an acyl chain to form 1-monolysocardiolipin (1-MLCL) via the lipase Cld1p. This is followed by the enzyme Taz1p transferring an acyl chain from a phospholipid (e.g. phosphatidylcholine) to reform cardiolipin.

Reactions and transport:
1. Hydrogen Ion + Glycerone phosphate + NADPH => NADP + Glycerol 3-phosphate
2. (2E)-Hexadecenoyl-CoA + Glycerol 3-phosphate => Coenzyme A + 1-palmitoylglycerol 3-phosphate; enzyme: Glycerol-3-phosphate O-acyltransferase (GPT2, SCT1)
3. Palmityl-CoA + 1-palmitoylglycerol 3-phosphate => Coenzyme A + PA(12:0/16:1(9Z)); enzyme: oleoyl-CoA: lysophosphatidate acyltransferase (LOA1, ALE1, TGL4, SLC1, TGL5)
4. Transport: PA(12:0/16:1(9Z)) [Endoplasmic Reticulum] => PA(12:0/16:1(9Z)) [Mitochondrial Outer Membrane]; transporter: ERMES COMPLEX (MMM1, MDM12, MDM10, MDM34)
5. Transport: PA(12:0/16:1(9Z)) [Mitochondrial Outer Membrane] => PA(12:0/16:1(9Z)) [Inner Membrane]; transporter: Ups1/Mdm35p heterodimer (UPS1, MDM35)
6. PA(12:0/16:1(9Z)) + Cytidine triphosphate + Hydrogen Ion => CDP-DG(12:0/16:1(9Z)) + Pyrophosphate; enzyme: Phosphatidate cytidylyltransferase (CDS1, TAM41); EC 2.7.7.41
7. CDP-DG(12:0/16:1(9Z)) + Glycerol 3-phosphate => Cytidine monophosphate + PGP(16:0/16:0) + Hydrogen Ion; enzyme: CDP-diacylglycerol--glycerol-3-phosphate 3-phosphatidyltransferase (PGS1); EC 2.7.8.5
8. Water + PGP(16:0/16:0) => PG(16:0/16:0) + Phosphate; enzyme: Phosphatidylglycerophosphatase GEP4, mitochondrial (GEP4); EC 3.1.3.27
9. PG(16:0/16:0) + CDP-DG(20:1(11Z)/24:1(9Z)) => Cytidine monophosphate + Hydrogen Ion + CL(12:0/16:1(9Z)/20:1(11Z)/24:1(9Z)); enzyme: Cardiolipin synthase (CMP-forming) (CRD1); EC 2.7.8.41
10. CL(12:0/16:1(9Z)/20:1(11Z)/24:1(9Z)) => CL(12:0/16:1(9Z)/20:1(11Z)/24:1(9Z)) (the change is not specified)
11. CL(12:0/16:1(9Z)/20:1(11Z)/24:1(9Z)) => 1-MLCL(0:0/16:0/16:0/16:0); enzyme: lipase Cldp1 (CENPK1137D_3078)
12. 1-MLCL(0:0/16:0/16:0/16:0) => 2-MLCL(16:0/16:0/16:0/0:0)
13. 2-MLCL(16:0/16:0/16:0/0:0) => 2-MLCL(16:0/16:0/16:0/0:0) (the change is not specified)
14. 2-MLCL(16:0/16:0/16:0/0:0) => CL(12:0/16:1(9Z)/20:1(11Z)/24:1(9Z)); enzyme: transacylase Taz1p (CENPK1137D_1833)

Proteins:
Glycerol-3-phosphate O-acyltransferase 2 (GPT2, P36148); Glycerol-3-phosphate O-acyltransferase 1 (SCT1, P32784); acyl-CoA:lyso-phospholipid acyltransferase (ALE1, Q08548); Probable 1-acyl-sn-glycerol-3-phosphate acyltransferase (SLC1, P33333); Lipase 4 (TGL4, P36165); Lysophosphatidic acid:oleoyl-CoA acyltransferase 1 (LOA1, Q06508); Lipase 5 (TGL5, Q12043); CDP-diacylglycerol--glycerol-3-phosphate 3-phosphatidyltransferase (PGS1, P25578); Phosphatidate cytidylyltransferase, mitochondrial (TAM41, P53230); Phosphatidylglycerophosphatase GEP4, mitochondrial (GEP4, P38812); Protein UPS1, mitochondrial (UPS1, Q05776); Mitochondrial distribution and morphology protein 34 (MDM34, P53083); Phosphatidate cytidylyltransferase (CDS1, P38221); Mitochondrial distribution and morphology protein 35 (MDM35, O60200); Maintenance of mitochondrial morphology protein 1 (MMM1, P41800); Mitochondrial distribution and morphology protein 10 (MDM10, P18409); Mitochondrial distribution and morphology protein 12 (MDM12, Q92328); Cardiolipin synthase (CMP-forming) (CRD1, Q07560); lipase Cldp1 (CENPK1137D_3078, N1P9W4); transacylase Taz1p (CENPK1137D_1833, N1NWI7)

Metabolites:
(2E)-Hexadecenoyl-CoA; 1-MLCL(0:0/16:0/16:0/16:0); 1-palmitoylglycerol 3-phosphate; 2-MLCL(16:0/16:0/16:0/0:0); CDP-DG(12:0/16:1(9Z)); CDP-DG(20:1(11Z)/24:1(9Z)); CL(12:0/16:1(9Z)/20:1(11Z)/24:1(9Z)); Coenzyme A; Cytidine monophosphate; Cytidine triphosphate; Glycerol 3-phosphate; Glycerone phosphate; Hydrogen Ion; NADP; NADPH; PA(12:0/16:1(9Z)); PG(16:0/16:0); PGP(16:0/16:0); Palmityl-CoA; Phosphate; Pyrophosphate; Water